# Biosynthesis of secondary metabolites - Actinoplanes sp. SE50/110 (part 2 of 3)
KEGG pathway ase01110
Organism: Actinoplanes sp. SE50/110 (Prokaryotes > Bacteria > Actinomycetota > Actinoplanes)
Projected from a reference pathway through KEGG orthologs, so not all of it need apply to this organism.

## Ubiquinone biosynthesis, prokaryotes, chorismate (+ polyprenyl-PP) => ubiquinol (module M00117, partly present)
9) 3-Demethylubiquinol <=> Ubiquinol. S-Adenosyl-L-methionine + 3-Demethylubiquinol <=> S-Adenosyl-L-homocysteine + Ubiquinol (R12657, EC 2.1.1.64). Catalysed by 2-polyprenyl-6-hydroxyphenyl methylase / 3-demethylubiquinone-9 3-methyltransferase: ubiG.

## Trehalose biosynthesis, D-glucose-1P => trehalose (module M00565, partly present)
1) D-Glucose 1-phosphate <=> ADP-glucose. ATP + D-Glucose 1-phosphate <=> Diphosphate + ADP-glucose (R00948, EC 2.7.7.27). Catalysed by glucose-1-phosphate adenylyltransferase: glgC (ACPL_5095).
2) ADP-glucose <=> Amylose. Reaction R02421. No gene is listed for this step.
3) Amylose <=> Starch (R02110, EC 2.4.1.18). Catalysed by 1,4-alpha-glucan branching enzyme: glgB (ACPL_5219), glgB (ACPL_5332).
4) Starch <=> Maltodextrin. Starch + n H2O <=> (n+1) Maltodextrin (R11261, EC 3.2.1.68). Catalysed by isoamylase: glgX (ACPL_2845), glgX (ACPL_4688), glgX (ACPL_6623).
5) Maltodextrin <=> 1-alpha-D-[(1->4)-alpha-D-Glucosyl](n-1)-alpha-D-glucopyranoside (R01824, EC 5.4.99.15). Catalysed by (1->4)-alpha-D-glucan 1-alpha-D-glucosylmutase: treY (ACPL_6622).
6) 1-alpha-D-[(1->4)-alpha-D-Glucosyl](n-1)-alpha-D-glucopyranoside <=> alpha,alpha-Trehalose. 1-alpha-D-[(1->4)-alpha-D-Glucosyl](n-1)-alpha-D-glucopyranoside + H2O <=> alpha,alpha-Trehalose + Maltodextrin (R11256, EC 3.2.1.141). Catalysed by maltooligosyltrehalose trehalohydrolase: treZ (ACPL_6621).

## Phenylalanine biosynthesis, chorismate => phenylpyruvate => phenylalanine (module M00024, partly present)
1) Chorismate <=> Prephenate (R01715, EC 5.4.99.5). Catalysed by chorismate mutase: csm (ACPL_887).
2) Prephenate <=> Phenylpyruvate. Prephenate <=> Phenylpyruvate + H2O + CO2 (R01373, EC 4.2.1.51). Catalysed by prephenate dehydratase: ACPL_8304.
3) Phenylpyruvate <=> L-Phenylalanine. L-Phenylalanine + 2-Oxoglutarate <=> Phenylpyruvate + L-Glutamate (R00694, EC 2.6.1.1, 2.6.1.9). Catalysed by aspartate aminotransferase: aspC (ACPL_2713), ACPL_6083; histidinol-phosphate aminotransferase: cobC, hisC, ACPL_8030.

## Ergothioneine biosynthesis, bacteria, histidine => ergothioneine (module M01062, partly present)
1) L-Glutamate + L-Cysteine => gamma-L-Glutamyl-L-cysteine. ATP + L-Glutamate + L-Cysteine <=> ADP + Orthophosphate + gamma-L-Glutamyl-L-cysteine (R00894, EC 6.3.2.2). Catalysed by glutamate---cysteine ligase: gshA (ACPL_2302), gshA (ACPL_6427).
2) New starting compound: L-Histidine => Hercynine. L-Histidine + 3 S-Adenosyl-L-methionine + H+ <=> Hercynine + 3 S-Adenosyl-L-homocysteine (R01169, EC 2.1.1.44). Catalysed by L-histidine Nalpha-methyltransferase: ACPL_6424.
3) gamma-L-Glutamyl-L-cysteine + Hercynine => gamma-L-Glutamyl-S-(hercyn-2-yl)-L-cysteine S-oxide. Hercynine + gamma-L-Glutamyl-L-cysteine + Oxygen <=> gamma-L-Glutamyl-S-(hercyn-2-yl)-L-cysteine S-oxide + H2O (R11013, EC 1.14.99.50). Catalysed by gamma-glutamyl hercynylcysteine S-oxide synthase: ACPL_6426.
4) gamma-L-Glutamyl-S-(hercyn-2-yl)-L-cysteine S-oxide => S-(Hercyn-2-yl)-L-cysteine S-oxide. gamma-L-Glutamyl-S-(hercyn-2-yl)-L-cysteine S-oxide + H2O <=> S-(Hercyn-2-yl)-L-cysteine S-oxide + L-Glutamate (R11021, EC 3.5.1.118). Catalysed by gamma-glutamyl hercynylcysteine S-oxide hydrolase: cbiN (ACPL_6425).
5) S-(Hercyn-2-yl)-L-cysteine S-oxide => Ergothioneine. Reaction R11023. No gene is listed for this step.

## Staphyloferrin A biosynthesis, L-ornithine => staphyloferrin A (module M00876, partly present)
1) L-Ornithine <=> D-Ornithine. Reaction R00672. No gene is listed for this step.
2) D-Ornithine + Citrate <=> N5-Citryl-D-ornithine. D-Ornithine + Citrate + ATP <=> N5-Citryl-D-ornithine + AMP + Diphosphate (R12353, EC 6.3.2.58). Catalysed by D-ornithine---citrate ligase: ACPL_4369.
3) N5-Citryl-D-ornithine + Citrate <=> Staphyloferrin A. N5-Citryl-D-ornithine + Citrate + ATP <=> Staphyloferrin A + AMP + Diphosphate (R12354, EC 6.3.2.57). Catalysed by staphyloferrin A synthase: ACPL_4368.

## Further reactions
  7,9,12-Octaketide intermediate 3 <=> Octaketide bicyclic intermediate. 7,9,12-Octaketide intermediate 3 <=> Octaketide bicyclic intermediate + H2O (R09305, EC 4.-.-.-). Catalysed by cyclase: ACPL_2714.
  OPC8-CoA <=> trans-2-Enoyl-OPC8-CoA. OPC8-CoA + FAD <=> trans-2-Enoyl-OPC8-CoA + FADH2 (R07888, EC 1.3.3.6). Catalysed by acyl-CoA oxidase: ACPL_5569.
  3-Oxo-OPC8-CoA <=> OPC6-CoA. OPC6-CoA + Acetyl-CoA <=> CoA + 3-Oxo-OPC8-CoA (R07891, EC 2.3.1.16). Catalysed by acetyl-CoA acyltransferase: ACPL_4285, ACPL_7090.
  OPC6-CoA <=> trans-2-Enoyl-OPC6-CoA. OPC6-CoA + FAD <=> trans-2-Enoyl-OPC6-CoA + FADH2 (R07892, EC 1.3.3.6). Catalysed by acyl-CoA oxidase: ACPL_5569.
  3-Oxo-OPC6-CoA <=> OPC4-CoA. OPC4-CoA + Acetyl-CoA <=> CoA + 3-Oxo-OPC6-CoA (R07895, EC 2.3.1.16). Catalysed by acetyl-CoA acyltransferase: ACPL_4285, ACPL_7090.
  OPC4-CoA <=> trans-2-Enoyl-OPC4-CoA. OPC4-CoA + FAD <=> trans-2-Enoyl-OPC4-CoA + FADH2 (R07896, EC 1.3.3.6). Catalysed by acyl-CoA oxidase: ACPL_5569.
  3-Oxo-OPC4-CoA <=> (+)-7-Isojasmonic acid CoA. (+)-7-Isojasmonic acid CoA + Acetyl-CoA <=> CoA + 3-Oxo-OPC4-CoA (R07899, EC 2.3.1.16). Catalysed by acetyl-CoA acyltransferase: ACPL_4285, ACPL_7090.
  Acetyl-CoA <=> Acetoacetyl-CoA. 2 Acetyl-CoA <=> CoA + Acetoacetyl-CoA (R00238, EC 2.3.1.16, 2.3.1.9). Catalysed by acetyl-CoA C-acetyltransferase: fadA (ACPL_2501), ACPL_5497, ACPL_5738, ACPL_7418, ACPL_948; acetyl-CoA acyltransferase: ACPL_4285, ACPL_7090.
  trans-Anhydromevalonate 5-phosphate <=> Isopentenyl phosphate. trans-Anhydromevalonate 5-phosphate <=> Isopentenyl phosphate + CO2 (R12895, EC 4.1.1.126). Catalysed by flavin prenyltransferase: ubiX.
  Chorismate <=> 2-Amino-2-deoxyisochorismate. 2-Amino-2-deoxyisochorismate + L-Glutamate <=> Chorismate + L-Glutamine (R08956, EC 2.6.1.86). Catalysed by 2-amino-4-deoxychorismate synthase: phzE (ACPL_1962).
  (5S,6S)-6-Amino-5-hydroxycyclohexa-1,3-diene-1-carboxylate <=> (1R,6S)-6-Amino-5-oxocyclohex-2-ene-1-carboxylate (R09707, EC 5.3.3.17). Catalysed by trans-2,3-dihydro-3-hydroxyanthranilate isomerase: ACPL_7836.
  (1R,6R)-6-Hydroxy-2-succinylcyclohexa-2,4-diene-1-carboxylate <=> 2-Succinylbenzoate. 2-Succinylbenzoate + H2O <=> (1R,6R)-6-Hydroxy-2-succinylcyclohexa-2,4-diene-1-carboxylate (R04031, EC 4.2.1.113). Catalysed by o-succinylbenzoate synthase: menC (ACPL_2332).
  2-Phosphoglycolate <=> Glycolate. 2-Phosphoglycolate + H2O <=> Glycolate + Orthophosphate (R01334, EC 3.1.3.18). Catalysed by phosphoglycolate phosphatase: ACPL_6918.
  Glycolate + Oxygen <=> Glyoxylate + Hydrogen peroxide (R00475, EC 1.1.3.15). Catalysed by glycolate dehydrogenase FAD-linked subunit: glcD (ACPL_3077); glycolate dehydrogenase FAD-binding subunit: ACPL_3078, glcE (ACPL_394); glycolate dehydrogenase iron-sulfur subunit: glcF (ACPL_3079).
  Hydrogen peroxide <=> Oxygen. 2 Hydrogen peroxide <=> Oxygen + 2 H2O (R00009, EC 1.11.1.6). Catalysed by catalase: katE (ACPL_3139).
  Glyoxylate + L-Glutamate <=> 2-Oxoglutarate + Glycine. Glycine + 2-Oxoglutarate <=> Glyoxylate + L-Glutamate (R00372, EC 2.6.1.-). Catalysed by 2-aminoadipate transaminase: ACPL_4302, ACPL_8270, ACPL_8375.
  Glycine <=> L-Serine. 5,10-Methylenetetrahydrofolate + Glycine + H2O <=> Tetrahydrofolate + L-Serine (R00945, EC 2.1.2.1). Catalysed by glycine hydroxymethyltransferase: glyA (ACPL_609), glyA (ACPL_7454).
  Glycine <=> Ammonia. Glycine + Tetrahydrofolate + NAD+ <=> 5,10-Methylenetetrahydrofolate + Ammonia + CO2 + NADH + H+ (R01221, EC 1.4.1.27). Catalysed by glycine cleavage system P protein (glycine dehydrogenase): gcvP (ACPL_4412); dihydrolipoyl dehydrogenase: lpdA (ACPL_1618), lpd (ACPL_2053); glycine cleavage system T protein (aminomethyltransferase): gcvT (ACPL_1621), gcvT (ACPL_4517); glycine cleavage system H protein: gcvH (ACPL_5074).
  Demethylmenaquinol <=> Menaquinol. Demethylmenaquinol + S-Adenosyl-L-methionine <=> Menaquinol + S-Adenosyl-L-homocysteine (R09736, EC 2.1.1.163). Catalysed by demethylmenaquinone methyltransferase / 2-methoxy-6-polyprenyl-1,4-benzoquinol methylase: ubiE.
  3,4-Dihydroxy-L-phenylalanine <=> 4,5-seco-Dopa. 3,4-Dihydroxy-L-phenylalanine + Oxygen <=> 4,5-seco-Dopa (R08836, EC 1.13.11.-). Catalysed by 4,5-DOPA dioxygenase extradiol: doda (ACPL_2923), ACPL_4860.
  D-Fructose 6-phosphate <=> D-Mannose 6-phosphate. D-Mannose 6-phosphate <=> D-Fructose 6-phosphate (R00772, EC 5.3.1.8). Catalysed by mannose-6-phosphate isomerase: mpi (ACPL_1063), mpi (ACPL_6220); glucose/mannose-6-phosphate isomerase: ACPL_1061.
  D-Mannose 6-phosphate <=> D-Mannose 1-phosphate (R01818, EC 5.4.2.8). Catalysed by phosphomannomutase: manB (ACPL_1059), pmmB (ACPL_7740).
  D-Mannose 1-phosphate <=> GDP-mannose. GTP + D-Mannose 1-phosphate <=> Diphosphate + GDP-mannose (R00885, EC 2.7.7.13). Catalysed by mannose-1-phosphate guanylyltransferase: manC (ACPL_1044).
  L-Galactose <=> L-Galactono-1,4-lactone. L-Galactose + NAD+ <=> L-Galactono-1,4-lactone + NADH + H+ (R07675, EC 1.1.1.122). Catalysed by D-threo-aldose 1-dehydrogenase: hpcE (ACPL_4160).
  Isopenicillin N <=> Penicillin N (R04147, EC 5.1.1.17). Catalysed by isopenicillin-N epimerase: cefD (ACPL_7270).
  Tetracycline <=> Chlortetracycline. Tetracycline + FADH2 + Cl- + Oxygen + H+ <=> Chlortetracycline + FAD + 2 H2O (R11478, EC 1.14.19.49). Catalysed by tetracycline 7-halogenase / FADH2 O2-dependent halogenase: ACPL_6150.
  Anthraniloyl-CoA <=> 2-Methylquinolin-4-ol. Anthraniloyl-CoA + 2 Malonyl-CoA <=> 2-Methylquinolin-4-ol + 3 CO2 + 3 CoA (R12049, EC 2.3.1.-). Catalysed by acyl carrier protein: acpP (ACPL_1523).
  Indoleglycerol phosphate <=> Indole. Indoleglycerol phosphate <=> Indole + D-Glyceraldehyde 3-phosphate (R02340, EC 4.2.1.20). Catalysed by tryptophan synthase alpha chain: trpA; tryptophan synthase beta chain: trpB.
  L-Methionine <=> S-Adenosyl-L-methionine. Orthophosphate + Diphosphate + S-Adenosyl-L-methionine <=> ATP + L-Methionine + H2O (R00177, EC 2.5.1.6). Catalysed by S-adenosylmethionine synthetase: metK (ACPL_6466).
  L-4-Hydroxyphenylglycine + L-Arginine + L-Serine <=> Nocardicin G. 5 ATP + 3 L-4-Hydroxyphenylglycine + L-Arginine + L-Serine + H2O <=> 5 AMP + 5 Diphosphate + Nocardicin G + L-4-Hydroxyphenylglycyl-L-arginine (R10880). Catalysed by MbtH protein: ACPL_1012, mbtH (ACPL_1020), ACPL_3120, ACPL_4115.
  2-[(L-Alanin-3-ylcarbamoyl)methyl]-2-hydroxybutanedioate <=> 2-[(2-Aminoethylcarbamoyl)methyl]-2-hydroxybutanedioate. 2-[(L-Alanin-3-ylcarbamoyl)methyl]-2-hydroxybutanedioate <=> 2-[(2-Aminoethylcarbamoyl)methyl]-2-hydroxybutanedioate + CO2 (R12309, EC 4.1.1.117). Catalysed by 2-[(L-alanin-3-ylcarbamoyl)methyl]-2-hydroxybutanedioate decarboxylase: lysA (ACPL_4370).
  Reduced FMN + NAD+ <=> FMN + NADH + H+ (R05705, EC 1.5.1.-). Catalysed by flavin reductase ActVB: ntaB (ACPL_2178), ACPL_6076.
  Monodechloroaminopyrrolnitrin <=> Aminopyrrolnitrin. Monodechloroaminopyrrolnitrin + FADH2 + Cl- + Oxygen + H+ <=> Aminopyrrolnitrin + FAD + 2 H2O (R11106, EC 1.14.19.-). Catalysed by tetracycline 7-halogenase / FADH2 O2-dependent halogenase: ACPL_6150.
  dTDP-4-oxo-6-deoxy-D-glucose <=> dTDP-4-amino-4,6-dideoxy-D-glucose. dTDP-4-amino-4,6-dideoxy-D-glucose + 2-Oxoglutarate <=> dTDP-4-oxo-6-deoxy-D-glucose + L-Glutamate (R02773, EC 2.6.1.33). Catalysed by dTDP-4-amino-4,6-dideoxy-D-glucose transaminase: acbV (ACPL_3667).
  Fe-coproporphyrin III <=> Heme. Fe-coproporphyrin III + 2 Hydrogen peroxide <=> Heme + 2 CO2 + 4 H2O (R11522, EC 1.3.98.5). Catalysed by hydrogen peroxide-dependent heme synthase: ACPL_7084.
  L-Arogenate <=> L-Phenylalanine. L-Arogenate <=> L-Phenylalanine + H2O + CO2 (R00691, EC 4.2.1.51). Catalysed by prephenate dehydratase: ACPL_8304.
  L-Lysine <=> Cadaverine. L-Lysine <=> Cadaverine + CO2 (R00462, EC 4.1.1.18). Catalysed by lysine decarboxylase: sidD (ACPL_6999).
  Cadaverine => N-Hydroxycadaverine. Cadaverine + FADH2 + Oxygen <=> N-Hydroxycadaverine + FAD + H2O (R13598, EC 1.14.13.-). Catalysed by putrescine/cadaverine/1,3-diaminopropane N-hydroxylase: sidC (ACPL_7000).
  Acyl-carrier protein + Malonyl-CoA <=> Malonyl-[acyl-carrier protein]. Malonyl-CoA + Acyl-carrier protein <=> CoA + Malonyl-[acyl-carrier protein] (R01626, EC 2.3.1.39). Catalysed by [acyl-carrier-protein] S-malonyltransferase: fabD (ACPL_1525), fabD (ACPL_6082).
  Ultra-long-chain mono-unsaturated trans-2-enoyl-[acyl-carrier protein] <=> Ultra-long-chain mono-unsaturated acyl-[acyl-carrier protein]. Ultra-long-chain mono-unsaturated acyl-[acyl-carrier protein] + NAD+ <=> Ultra-long-chain mono-unsaturated trans-2-enoyl-[acyl-carrier protein] + NADH + H+ (R13269, EC 1.3.1.118). Catalysed by meromycolic acid enoyl-[acyl-carrier protein] reductase: inhA (ACPL_1918).
  Ultra-long-chain di-unsaturated trans-2-enoyl-[acyl-carrier protein] <=> Ultra-long-chain di-unsaturated acyl-[acyl-carrier protein]. Ultra-long-chain di-unsaturated acyl-[acyl-carrier protein] + NAD+ <=> Ultra-long-chain di-unsaturated trans-2-enoyl-[acyl-carrier protein] + NADH + H+ (R13273, EC 1.3.1.118). Catalysed by meromycolic acid enoyl-[acyl-carrier protein] reductase: inhA.
  Acetyl-CoA <=> Malonyl-CoA. ATP + Acetyl-CoA + HCO3- <=> ADP + Orthophosphate + Malonyl-CoA (R00742, EC 6.4.1.2). Catalysed by acetyl-CoA carboxylase, biotin carboxylase subunit: yngH (ACPL_144); acetyl-CoA carboxylase biotin carboxyl carrier protein: ACPL_7566; acetyl-CoA/propionyl-CoA/long-chain acyl-CoA carboxylase, biotin carboxylase, biotin carboxyl carrier protein: accA (ACPL_7727); acetyl-CoA/propionyl-CoA carboxylase carboxyl transferase subunit: ACPL_1521.
  Acetaldehyde <=> Acetate. Acetaldehyde + NAD+ + H2O <=> Acetate + NADH + H+ (R00710, EC 1.2.1.3). Catalysed by aldehyde dehydrogenase (NAD+): ACPL_7671, ACPL_7755.
  Acetate <=> Acetyl-CoA. ATP + Acetate + CoA <=> AMP + Diphosphate + Acetyl-CoA (R00235, EC 6.2.1.1). Catalysed by acetyl-CoA synthetase: acs (ACPL_473), ACPL_7032.
  Propanoyl-CoA + Acetyl-CoA <=> 2-Methylacetoacetyl-CoA. Propanoyl-CoA + Acetyl-CoA <=> CoA + 2-Methylacetoacetyl-CoA (R00927, EC 2.3.1.16). Catalysed by acetyl-CoA acyltransferase: ACPL_4285, ACPL_7090.
  cis-beta-D-Glucosyl-2-hydroxycinnamate <=> cis-2-Hydroxycinnamate. cis-beta-D-Glucosyl-2-hydroxycinnamate + H2O <=> cis-2-Hydroxycinnamate + D-Glucose (R04998, EC 3.2.1.21). Catalysed by beta-glucosidase: bglK (ACPL_1410), ACPL_2428, bglK (ACPL_2940), bglX (ACPL_6428); beta-glucosidase: bgl (ACPL_533), ACPL_5669, ACPL_6679, ACPL_7941.
  Acetaldehyde <=> Acetate. Acetaldehyde + NADP+ + H2O <=> Acetate + NADPH + H+ (R00711, EC 1.2.1.-). Catalysed by aldehyde dehydrogenase: ald1 (ACPL_1056).
  Malonyl-CoA <=> Dodecanoyl-[acyl-carrier protein]. Malonyl-CoA + Acetyl-CoA <=> Dodecanoyl-[acyl-carrier protein] (R11671). Catalysed by 3-oxoacyl-[acyl-carrier protein] reductase: ACPL_1893, ACPL_2419, fabG (ACPL_2769), ACPL_2816, fabG (ACPL_3900), fabG (ACPL_5498), fabG (ACPL_5734), fabG (ACPL_7517), fabG (ACPL_7831); [acyl-carrier-protein] S-malonyltransferase: fabD.
  L-Aspartate <=> Oxaloacetate. L-Aspartate + 2-Oxoglutarate <=> Oxaloacetate + L-Glutamate (R00355, EC 2.6.1.1). Catalysed by aspartate aminotransferase: aspC, ACPL_6083.
  Phosphoenolpyruvate + Glycerone <=> Pyruvate + Glycerone phosphate (R01012, EC 2.7.1.121). Catalysed by phosphoenolpyruvate---glycerone phosphotransferase subunit DhaK: dak1 (ACPL_5490).
  Glycerone phosphate <=> sn-Glycerol 1-phosphate. sn-Glycerol 1-phosphate + NAD+ <=> Glycerone phosphate + NADH + H+ (R05679, EC 1.1.1.261). Catalysed by glycerol-1-phosphate dehydrogenase [NAD(P)+]: gldA (ACPL_8272).
  Glycerone phosphate <=> sn-Glycerol 1-phosphate. sn-Glycerol 1-phosphate + NADP+ <=> Glycerone phosphate + NADPH + H+ (R05680, EC 1.1.1.261). Catalysed by glycerol-1-phosphate dehydrogenase [NAD(P)+]: gldA.
  Pyruvate <=> Phosphoenolpyruvate. ATP + Pyruvate <=> ADP + Phosphoenolpyruvate (R00200, EC 2.7.1.40). Catalysed by pyruvate kinase: pyk1 (ACPL_1815).
  Pyruvate <=> Acetyl-CoA. Pyruvate + CoA + NAD+ <=> Acetyl-CoA + CO2 + NADH + H+ (R00209, EC 1.2.1.104). Catalysed by pyruvate dehydrogenase E1 component: aceE (ACPL_1531), ACPL_4513; dihydrolipoyl dehydrogenase: lpdA, lpd; pyruvate dehydrogenase E2 component (dihydrolipoyllysine-residue acetyltransferase): sucB (ACPL_1616), ACPL_1617.
  Pyruvate <=> Acetyl-CoA. 2 Reduced ferredoxin + Acetyl-CoA + CO2 + 2 H+ <=> 2 Oxidized ferredoxin + Pyruvate + CoA (R01196, EC 1.2.7.11). Catalysed by 2-oxoglutarate/2-oxoacid ferredoxin oxidoreductase subunit alpha: porA (ACPL_7852); 2-oxoglutarate/2-oxoacid ferredoxin oxidoreductase subunit beta: ACPL_7853.
  Oxaloacetate <=> Phosphoenolpyruvate. GTP + Oxaloacetate <=> GDP + Phosphoenolpyruvate + CO2 (R00431, EC 4.1.1.32). Catalysed by phosphoenolpyruvate carboxykinase (GTP): pckG (ACPL_7711).
  Oxaloacetate <=> Phosphoenolpyruvate. ITP + Oxaloacetate <=> IDP + Phosphoenolpyruvate + CO2 (R00726, EC 4.1.1.32). Catalysed by phosphoenolpyruvate carboxykinase (GTP): pckG.
  4-Coumarate <=> 4-Hydroxystyrene. 4-Coumarate <=> 4-Hydroxystyrene + CO2 (R02952, EC 4.1.1.102). Catalysed by flavin prenyltransferase: ubiX.
  Sinapyl alcohol <=> Syringyl lignin (R03919, EC 1.11.1.21). Catalysed by catalase-peroxidase: katG (ACPL_3148), katG (ACPL_8199).
  Dopamine <=> 3,4-Dihydroxyphenylacetaldehyde. Dopamine + H2O + Oxygen <=> 3,4-Dihydroxyphenylacetaldehyde + Ammonia + Hydrogen peroxide (R04300, EC 1.4.3.21). Catalysed by primary-amine oxidase: tynA (ACPL_3926).
  (S)-4-Hydroxymandelate <=> 4-Hydroxyphenylglyoxylate. (S)-4-Hydroxymandelate + Oxygen <=> 4-Hydroxyphenylglyoxylate + Hydrogen peroxide (R06633, EC 1.1.3.46). Catalysed by 4-hydroxymandelate oxidase: ACPL_2186.
  L-Tyrosine <=> 3,4-Dihydroxy-L-phenylalanine. L-Tyrosine + Oxygen <=> 3,4-Dihydroxy-L-phenylalanine + H2O (R00731, EC 1.14.18.1). Catalysed by tyrosinase: griF (ACPL_5017).
  L-Tyrosine <=> 3-(4-Hydroxyphenyl)pyruvate. L-Tyrosine + 2-Oxoglutarate <=> 3-(4-Hydroxyphenyl)pyruvate + L-Glutamate (R00734, EC 2.6.1.1, 2.6.1.9). Catalysed by aspartate aminotransferase: aspC, ACPL_6083; histidinol-phosphate aminotransferase: cobC, hisC, ACPL_8030.
  Tyramine <=> Dopamine. Tyramine + Oxygen + NADH + H+ <=> Dopamine + NAD+ + H2O (R02383, EC 1.14.18.1). Catalysed by tyrosinase: griF.
  Coniferyl alcohol <=> Guaiacyl lignin (R02596, EC 1.11.1.21). Catalysed by catalase-peroxidase: katG.
  4-Coumaryl alcohol <=> p-Hydroxyphenyl lignin (R04007, EC 1.11.1.21). Catalysed by catalase-peroxidase: katG.
  Isopentenyl diphosphate + Geranyl diphosphate <=> 2-cis,6-trans-Farnesyl diphosphate. Geranyl diphosphate + Isopentenyl diphosphate <=> 2-cis,6-trans-Farnesyl diphosphate + Diphosphate (R08528, EC 2.5.1.68). Catalysed by short-chain Z-isoprenyl diphosphate synthase: ACPL_7710.
  2-cis,6-trans-Farnesyl diphosphate <=> trans,polycis-Polyprenyl diphosphate. 2-cis,6-trans-Farnesyl diphosphate + n Isopentenyl diphosphate <=> n Diphosphate + trans,polycis-Polyprenyl diphosphate (R09731, EC 2.5.1.88). Catalysed by trans,polycis-polyprenyl diphosphate synthase: ACPL_1421.
  Dimethylallyl diphosphate <=> tRNA containing 6-isopentenyladenosine. Dimethylallyl diphosphate + tRNA adenine <=> Diphosphate + tRNA containing 6-isopentenyladenosine (R01122, EC 2.5.1.75). Catalysed by tRNA dimethylallyltransferase: miaA (ACPL_7156).
  Dimethylallyl diphosphate <=> 1-Hydroxy-2-methyl-2-butenyl 4-diphosphate. Dimethylallyl diphosphate + 2 Oxidized ferredoxin + H2O <=> 1-Hydroxy-2-methyl-2-butenyl 4-diphosphate + 2 Reduced ferredoxin + 2 H+ (R08210, EC 1.17.7.4). Catalysed by 4-hydroxy-3-methylbut-2-en-1-yl diphosphate reductase: ispH.
  Chorismate <=> 3-[(1-Carboxyvinyl)oxy]benzoate. Chorismate <=> 3-[(1-Carboxyvinyl)oxy]benzoate + H2O (R10666, EC 4.2.1.151). Catalysed by chorismate dehydratase: ACPL_435.
  3-[(1-Carboxyvinyl)oxy]benzoate <=> 6-Amino-6-deoxyfutalosine. S-Adenosyl-L-methionine + 3-[(1-Carboxyvinyl)oxy]benzoate + H2O <=> 6-Amino-6-deoxyfutalosine + L-Methionine + HCO3- (R10667, EC 2.5.1.120). Catalysed by aminodeoxyfutalosine synthase: ACPL_421.
  Dehypoxanthine futalosine <=> Cyclic dehypoxanthine futalosine. Dehypoxanthine futalosine + S-Adenosyl-L-methionine <=> Cyclic dehypoxanthine futalosine + 5'-Deoxyadenosine + L-Methionine (R08588, EC 1.21.98.1). Catalysed by cyclic dehypoxanthinyl futalosine synthase: ACPL_441.
  Cyclic dehypoxanthine futalosine <=> 1,4-Dihydroxy-6-naphthoate. Cyclic dehypoxanthine futalosine <=> 1,4-Dihydroxy-6-naphthoate + Glycerone (R08589, EC 4.1.99.29). Catalysed by 5,8-dihydroxy-2-naphthoate synthase: ACPL_530.
  Menaquinone <=> Menaquinol. Menaquinone + H+ + NADH <=> Menaquinol + NAD+ (R02964, EC 1.6.5.2). Catalysed by NAD(P)H dehydrogenase (quinone): wrbA (ACPL_7081); NAD(P)H dehydrogenase (quinone): ACPL_2004, ytfG (ACPL_2494), ACPL_3690.
  6-Amino-6-deoxyfutalosine <=> Futalosine. 6-Amino-6-deoxyfutalosine + H2O <=> Futalosine + Ammonia (R10695, EC 3.5.4.40). Catalysed by aminodeoxyfutalosine deaminase: add2 (ACPL_5523), add2 (ACPL_6558).
  Futalosine <=> Dehypoxanthine futalosine. Futalosine + H2O <=> Dehypoxanthine futalosine + Hypoxanthine (R08587, EC 3.2.2.26). Catalysed by futalosine hydrolase: ACPL_536.
  2,3-Dihydroxybenzoate <=> Enterochelin. 6 ATP + 3 2,3-Dihydroxybenzoate + 3 L-Serine <=> Enterochelin + 6 AMP + 6 Diphosphate (R07644, EC 6.3.2.14). Catalysed by enterobactin synthetase component D / holo-[acyl-carrier protein] synthase: ACPL_996; 2,3-dihydroxybenzoate---[aryl-carrier protein] ligase: nrps2B (ACPL_6156).
  Isochorismate <=> Salicylate. Isochorismate <=> Salicylate + Pyruvate (R06602, EC 4.2.99.21). Catalysed by salicylate synthetase: trpE (ACPL_6155).
  Phylloquinol <=> Phylloquinone. Phylloquinone + NADH + H+ <=> Phylloquinol + NAD+ (R03816, EC 1.6.5.2). Catalysed by NAD(P)H dehydrogenase (quinone): wrbA; NAD(P)H dehydrogenase (quinone): ACPL_2004, ytfG, ACPL_3690.
  L-Valine <=> 3-Methyl-2-oxobutanoic acid. L-Valine + Pyruvate <=> 3-Methyl-2-oxobutanoic acid + L-Alanine (R01215, EC 2.6.1.66). Catalysed by alanine-synthesizing transaminase: aat3 (ACPL_6750).
  L-Valine <=> 3-Methyl-2-oxobutanoic acid. L-Valine + H2O + NAD+ <=> 3-Methyl-2-oxobutanoic acid + Ammonia + NADH + H+ (R01434, EC 1.4.1.23, 1.4.1.9). Catalysed by leucine dehydrogenase: ldh (ACPL_4325); valine dehydrogenase (NAD+): vdh (ACPL_241).
  L-Isoleucine <=> (S)-3-Methyl-2-oxopentanoic acid. L-Isoleucine + NAD+ + H2O <=> (S)-3-Methyl-2-oxopentanoic acid + Ammonia + NADH + H+ (R02196, EC 1.4.1.9). Catalysed by leucine dehydrogenase: ldh.
  2-Oxoglutarate <=> Succinyl-CoA. 2 Reduced ferredoxin + Succinyl-CoA + CO2 + 2 H+ <=> 2 Oxidized ferredoxin + 2-Oxoglutarate + CoA (R01197, EC 1.2.7.11, 1.2.7.3). Catalysed by 2-oxoglutarate/2-oxoacid ferredoxin oxidoreductase subunit alpha: porA; 2-oxoglutarate/2-oxoacid ferredoxin oxidoreductase subunit beta: ACPL_7853.
  2-Oxoglutarate <=> Succinyl-CoA. 2-Oxoglutarate + CoA + NAD+ <=> Succinyl-CoA + CO2 + NADH + H+ (R08549, EC 1.2.1.105). Catalysed by dihydrolipoyl dehydrogenase: lpdA, lpd; multifunctional 2-oxoglutarate metabolism enzyme: sucA (ACPL_7545).
  L-Glutamate <=> 2-Oxoglutarate. 2 L-Glutamate + NADP+ <=> L-Glutamine + 2-Oxoglutarate + NADPH + H+ (R00114, EC 1.4.1.13). Catalysed by glutamate synthase (NADPH) large chain: gltB (ACPL_1813); glutamate synthase (NADPH) small chain: gltD (ACPL_1814).
  L-Glutamate <=> L-Glutamyl 5-phosphate. ATP + L-Glutamate <=> ADP + L-Glutamyl 5-phosphate (R00239, EC 2.7.2.11). Catalysed by glutamate 5-kinase: proB (ACPL_728).
  L-Glutamate <=> N-Acetyl-L-glutamate. Acetyl-CoA + L-Glutamate <=> CoA + N-Acetyl-L-glutamate (R00259, EC 2.3.1.1). Catalysed by amino-acid N-acetyltransferase: ACPL_936; glutamate N-acetyltransferase / amino-acid N-acetyltransferase: argJ (ACPL_6413); N-acetylglutamate synthase: ACPL_7646.
  N-Acetyl-L-glutamate <=> N-Acetyl-L-glutamate 5-phosphate. ATP + N-Acetyl-L-glutamate <=> ADP + N-Acetyl-L-glutamate 5-phosphate (R02649, EC 2.7.2.8). Catalysed by acetylglutamate kinase: argB (ACPL_6414), lysK (ACPL_7489).
  L-Glutamate + L-Aspartate 4-semialdehyde <=> 2-Oxoglutarate + L-2,4-Diaminobutanoate (R06977, EC 2.6.1.76). Catalysed by diaminobutyrate-2-oxoglutarate transaminase: ectB (ACPL_4135).
  Links L-2,4-Diaminobutanoate and 1,3-Diaminopropane. L-2,4-Diaminobutanoate <=> 1,3-Diaminopropane + CO2 (R07650, EC 4.1.1.86). Catalysed by L-2,4-diaminobutyrate decarboxylase: sidD.
  Uroporphyrinogen I <=> Coproporphyrinogen I. Uroporphyrinogen I <=> Coproporphyrinogen I + 4 CO2 (R04972, EC 4.1.1.37). Catalysed by uroporphyrinogen decarboxylase: hemE.
  Coproporphyrinogen III <=> Coproporphyrin III. Coproporphyrinogen III + 3 Oxygen <=> Coproporphyrin III + 3 Hydrogen peroxide (R04178, EC 1.3.3.15). Catalysed by protoporphyrinogen/coproporphyrinogen III oxidase: hemG.
  Protoporphyrin <=> Magnesium protoporphyrin. ATP + Protoporphyrin + Magnesium cation + H2O <=> ADP + Orthophosphate + Magnesium protoporphyrin + 2 H+ (R03877, EC 6.6.1.1). Catalysed by magnesium chelatase subunit D: chlI (ACPL_5304); magnesium chelatase subunit I: chlI (ACPL_5085).
  Heme <=> Heme O. Heme + H2O + trans,trans-Farnesyl diphosphate <=> Heme O + Diphosphate (R07411, EC 2.5.1.141). Catalysed by heme o synthase: ACPL_1866.
  Heme O <=> Heme A. Heme O + H2O + 2 Acceptor <=> Heme A + 2 Reduced acceptor (R07412, EC 1.17.99.9). Catalysed by heme a synthase: ctaA (ACPL_1869).
  3-Phospho-D-glycerate <=> 3-Phospho-D-glyceroyl phosphate. ATP + 3-Phospho-D-glycerate <=> ADP + 3-Phospho-D-glyceroyl phosphate (R01512, EC 2.7.2.3). Catalysed by phosphoglycerate kinase: pgk (ACPL_1855).
  3-Phospho-D-glycerate <=> 3-Phosphonooxypyruvate. 3-Phospho-D-glycerate + NAD+ <=> 3-Phosphonooxypyruvate + NADH + H+ (R01513, EC 1.1.1.95). Catalysed by D-3-phosphoglycerate dehydrogenase / 2-oxoglutarate reductase: serA (ACPL_1284), ACPL_4166, serA (ACPL_7368).
  L-Serine <=> Pyruvate. L-Serine <=> Pyruvate + Ammonia (R00220, EC 4.3.1.17, 4.3.1.19). Catalysed by L-serine dehydratase: sdaA (ACPL_4516); threonine dehydratase: tdcB (ACPL_1554), ilvA (ACPL_7160), ACPL_966.
  O-Phospho-L-serine <=> 3-Phosphonooxypyruvate. O-Phospho-L-serine + 2-Oxoglutarate <=> 3-Phosphonooxypyruvate + L-Glutamate (R04173, EC 2.6.1.52). Catalysed by phosphoserine aminotransferase: ACPL_548.
  L-Serine <=> L-Cysteine. L-Serine + Hydrogen sulfide <=> L-Cysteine + H2O (R00891, EC 4.2.1.22). Catalysed by cystathionine beta-synthase: cysM (ACPL_4764), ACPL_952.
  L-Serine <=> L-Cystathionine. L-Serine + L-Homocysteine <=> L-Cystathionine + H2O (R01290, EC 4.2.1.22). Catalysed by cystathionine beta-synthase: cysM, ACPL_952.
  L-Cystathionine <=> L-Cysteine. L-Cystathionine + H2O <=> L-Cysteine + Ammonia + 2-Oxobutanoate (R01001, EC 4.4.1.1). Catalysed by cystathionine gamma-lyase: cysA (ACPL_7337).
  L-Cystathionine <=> L-Homocysteine. L-Cystathionine + H2O <=> L-Homocysteine + Ammonia + Pyruvate (R01286, EC 4.4.1.13). Catalysed by cysteine-S-conjugate beta-lyase: ACPL_364.
  L-Homocysteine <=> L-Methionine. 5-Methyltetrahydrofolate + L-Homocysteine <=> Tetrahydrofolate + L-Methionine (R00946, EC 2.1.1.13). Catalysed by 5-methyltetrahydrofolate--homocysteine methyltransferase: metH (ACPL_1947).
  2-(2'-Methylthio)ethylmalic acid <=> 3-(2'-Methylthio)ethylmalic acid (R08620, EC 4.2.1.170). Catalysed by 3-isopropylmalate/(R)-2-methylmalate dehydratase large subunit: leuC.
  2-Oxo-5-methylthiopentanoic acid <=> Homomethionine. 2-Oxo-5-methylthiopentanoic acid + L-Amino acid <=> Homomethionine + 2-Oxo acid (R08622, EC 2.6.1.-). Catalysed by branched-chain amino acid aminotransferase: ilvE.
  D-Glycerate <=> 2-Phospho-D-glycerate. D-Glycerate + ATP <=> 2-Phospho-D-glycerate + ADP (R08572, EC 2.7.1.165). Catalysed by glycerate 2-kinase: glxK (ACPL_1636).
  2-Phospho-D-glycerate <=> Phosphoenolpyruvate. 2-Phospho-D-glycerate <=> Phosphoenolpyruvate + H2O (R00658, EC 4.2.1.11). Catalysed by enolase 1/2/3: eno (ACPL_8220), eno (ACPL_933).
  2-Phospho-D-glycerate <=> 3-Phospho-D-glycerate (R01518, EC 5.4.2.11). Catalysed by 2,3-bisphosphoglycerate-dependent phosphoglycerate mutase: gpmA (ACPL_7881).
  Ammonia <=> Carbamoyl phosphate. ATP + Ammonia + HCO3- <=> ADP + Carbamoyl phosphate + H2O (R00150, EC 2.7.2.2). Catalysed by carbamate kinase: arcC (ACPL_3997).
  Ammonia <=> L-Glutamine. L-Glutamine + H2O <=> L-Glutamate + Ammonia (R00256, EC 3.5.1.2, 6.3.5.5). Catalysed by carbamoyl-phosphate synthase large subunit: carB; carbamoyl-phosphate synthase small subunit: carA; phosphoribosylformylglycinamidine synthase subunit PurQ / glutaminase: ACPL_232.
  1-epi-Valienol 1-phosphate <=> NDP-1-epi-valienol. 1-epi-Valienol 1-phosphate + Nucleoside triphosphate <=> NDP-1-epi-valienol + Diphosphate (R11237, EC 2.7.7.91). Catalysed by valienol-1-phosphate guanylyltransferase: acbR.
  Acarbose <=> Acarbose 7IV-phosphate. ATP + Acarbose <=> ADP + Acarbose 7IV-phosphate (R11184, EC 2.7.1.187). Catalysed by acarbose 7IV-phosphotransferase: ACPL_1792, acbK (ACPL_3675).
  L-Proline <=> (S)-1-Pyrroline-5-carboxylate. L-Proline + NAD+ <=> (S)-1-Pyrroline-5-carboxylate + NADH + H+ (R01248, EC 1.5.1.2). Catalysed by pyrroline-5-carboxylate reductase: proC (ACPL_1687).
  L-Proline <=> (S)-1-Pyrroline-5-carboxylate. L-Proline + NADP+ <=> (S)-1-Pyrroline-5-carboxylate + NADPH + H+ (R01251, EC 1.5.1.2). Catalysed by pyrroline-5-carboxylate reductase: proC.
  L-Proline <=> (S)-1-Pyrroline-5-carboxylate. L-Proline + Quinone <=> (S)-1-Pyrroline-5-carboxylate + Hydroquinone (R01253, EC 1.5.5.2). Catalysed by proline dehydrogenase: ACPL_7874; RHH-type transcriptional regulator, proline utilization regulon repressor / proline dehydrogenase / delta 1-pyrroline-5-carboxylate dehydrogenase: putA (ACPL_5475).
  ATP + Glycerol <=> ADP + sn-Glycerol 3-phosphate (R00847, EC 2.7.1.30). Catalysed by glycerol kinase: glpK (ACPL_3910), ACPL_3912, glpK (ACPL_5626), ACPL_5629.
  Links sn-Glycerol 3-phosphate and Glycerol. sn-Glycerol 3-phosphate + H2O <=> Glycerol + Orthophosphate (R00841, EC 3.1.3.21). Catalysed by glycerol-1-phosphatase: ACPL_6361.
  Links D-Glyceraldehyde and D-Glycerate. D-Glyceraldehyde + NAD+ + H2O <=> D-Glycerate + NADH + H+ (R01752, EC 1.2.1.3). Catalysed by aldehyde dehydrogenase (NAD+): ACPL_7671, ACPL_7755.
  CDP-diacylglycerol <=> Phosphatidylserine. CDP-diacylglycerol + L-Serine <=> CMP + Phosphatidylserine (R01800, EC 2.7.8.8). Catalysed by CDP-diacylglycerol---serine O-phosphatidyltransferase: pssA (ACPL_876).
  Phosphatidylserine <=> Phosphatidylethanolamine. Phosphatidylserine <=> Phosphatidylethanolamine + CO2 (R02055, EC 4.1.1.65). Catalysed by phosphatidylserine decarboxylase: psd (ACPL_877).
  Phosphatidate <=> CDP-diacylglycerol. CTP + Phosphatidate <=> Diphosphate + CDP-diacylglycerol (R01799, EC 2.7.7.41). Catalysed by phosphatidate cytidylyltransferase: cdsA (ACPL_7257).
  Phosphatidate <=> 1-Acyl-sn-glycerol 3-phosphate. Phosphatidate + CoA <=> 1-Acyl-sn-glycerol 3-phosphate + Acyl-CoA (R02241, EC 2.3.1.51). Catalysed by 1-acyl-sn-glycerol-3-phosphate acyltransferase: ACPL_1367, ACPL_1680, ACPL_6459, ACPL_7339.
  Phosphatidylcholine <=> 1,2-Diacyl-sn-glycerol. Phosphatidylcholine + H2O <=> 1,2-Diacyl-sn-glycerol + Choline phosphate (R01312, EC 3.1.4.3). Catalysed by phospholipase C: plcN (ACPL_2371), plcN (ACPL_5685).
  1,2-Diacyl-sn-glycerol <=> Phosphatidate. ATP + 1,2-Diacyl-sn-glycerol <=> ADP + Phosphatidate (R02240, EC 2.7.1.107). Catalysed by diacylglycerol kinase (ATP): ACPL_5225.
